Exchange in an organism or community that the file does not name
Subsystem of consensus_com (YunliEricHsieh/IMIC), a genome-scale metabolic model of an organism or community that the file does not name. It holds 130 reactions and 2 genes.
The model file names no subsystems; reactions are grouped by the subsystem or pathway that their identifiers have in BiGG, VMH, KEGG or MetaCyc, so a group may be only a fragment of its pathway.

1. EX_WATER[e]
   H2O ->  (extracellular space)
   Genes: PP4_31570 or PP4_31900

Boundary reactions, extracellular space, leaves the system: MNXM1101285; Uridine; MNXM1103302; MNXM1103335; MNXM1103400; MNXM1104823; L-Alanine; Adenosine; L-Lysine; L-Leucine-e0; L-Histidine; L-Aspartate; Arsenate; L-Proline; H2S-e0; Ca2+-e0; L-Threonine; Mercury charged 2; MNXM158; L-Valine; H+; Manganese; Riboflavin-e0; Nicotinate; Sodium; Glycine; Pyridoxal; Thymidine; Sulfate; Shikimate; Folate; MNXM625; Magnesium; MNXM662; MNXM704; Fe2+; fe3; MNXM728294; L-Isoleucine; MNXM729132; Zinc; Ammonium; Copper; Hypoxanthine; Cadmium; (R)-Pantothenate; O2; Cl--e0; chromate-e0; Vitamin B12; MNXM737312; L-Serine; L-Cysteine; L-Methionine; L-Arginine; L-Glutamate; L-Tryptophan; L-Phenylalanine; L-Tyrosine; Heme-e0; Co2+; L-Cystine; Potassium; Phosphate.

Boundary reactions, extracellular space, enters the system: MNXM1101285; Uridine; MNXM1103302; MNXM1103335; MNXM1103400; MNXM1104823; L-Alanine; Adenosine; L-Lysine; L-Leucine-e0; L-Histidine; L-Aspartate; Arsenate; L-Proline; H2S-e0; Ca2+-e0; L-Threonine; Mercury charged 2; MNXM158; L-Valine; H+; Manganese; Riboflavin-e0; Nicotinate; Sodium; Glycine; Pyridoxal; Thymidine; Sulfate; Shikimate; Folate; MNXM625; Magnesium; MNXM662; MNXM704; Fe2+; fe3; MNXM728294; L-Isoleucine; MNXM729132; Zinc; Ammonium; Copper; Hypoxanthine; Cadmium; (R)-Pantothenate; O2; Cl--e0; chromate-e0; Vitamin B12; MNXM737312; L-Serine; L-Cysteine; L-Methionine; L-Arginine; L-Glutamate; L-Tryptophan; L-Phenylalanine; L-Tyrosine; Heme-e0; Co2+; L-Cystine; Potassium; Phosphate; H2O.